AGORA2 Pseudomonas aeruginosa PA45: NAD metabolism
Organism: Pseudomonas aeruginosa PA45
24 reactions and 31 genes.
Reactions are grouped by the subsystem they have in other AGORA2 strains.

1. L-aspartate oxidase, EC 1.4.3.16
   L-aspartate + H2O + O2 -> Hydrogen peroxide + Ammonium + Oxaloacetate  (cytoplasm)
   Genes: H734_RS18705 or WP_003114182.1

2. L-aspartate oxidase, EC 1.4.3.16
   L-aspartate + NAD+ -> 2 H+ + Iminoaspartate + NADH  (cytoplasm)
   Genes: WP_003453564.1

3. quinolinate synthase, EC 4.1.99.-
   Dihydroxyacetone phosphate + Iminoaspartate -> 2 H2O + phosphate + quinolinate(2-)  (cytoplasm)
   Genes: 1295076.3.47.peg

4. Nicotinate-Nucleotide Diphosphorylase (Carboxylating), EC 2.4.2.19
   2 H+ + 5-Phospho-alpha-D-ribose 1-diphosphate + quinolinate(2-) -> CO2 + Nicotinate D-ribonucleotide + Diphosphate  (cytoplasm)
   Genes: 1295076.3.4198.peg

5. Nicotinate-Nucleotide Adenylyltransferase, EC 2.7.7.1, 2.7.7.18
   ATP + H+ + Nicotinate D-ribonucleotide -> Deamino-NAD+ + Diphosphate  (cytoplasm)
   Genes: 1295076.3.3325.peg or 1295076.3.4690_4.peg

6. NAD synthase (nh3), EC 6.3.1.5, 6.3.5.1
   ATP + Deamino-NAD+ + Ammonium -> AMP + H+ + NAD+ + Diphosphate  (cytoplasm)
   Genes: 1295076.3.4693.peg

7. NAD Synthase (Glutamine-Hydrolysing), EC 6.3.5.1
   ATP + Deamino-NAD+ + L-glutamine + H2O -> AMP + L-glutamate + H+ + NAD+ + Diphosphate  (cytoplasm)
   Genes: WP_003104809.1

8. Nicotinate-nucleotide dimethylbenzimidazole phosphoribosyltransferase, EC 2.4.2.21
   5,6-Dimethylbenzimidazole + Nicotinate D-ribonucleotide -> N1-(5-Phospho-alpha-D-ribosyl)-5,6-dimethylbenzimidazole + H+ + Nicotinate  (cytoplasm)
   Genes: H734_RS01760 or WP_003449459.1

9. NAPRTase, EC 2.4.2.11
   H+ + Nicotinate + 5-Phospho-alpha-D-ribose 1-diphosphate -> Nicotinate D-ribonucleotide + Diphosphate  (cytoplasm)
   Genes: H734_RS20110 or WP_003102657.1 or H734_RS23425 or WP_003099996.1

10. Nicotinate D-Ribonucleotide Phosphohydrolase, EC 3.1.3.-, 3.1.3.5
   H2O + Nicotinate D-ribonucleotide -> Nicotinate D-ribonucleoside + phosphate  (cytoplasm)
   Genes: WP_003106611.1

11. nucleotide phosphatase, EC 2.4.2.1
   H+ + Nicotinate + alpha-D-Ribose 1-phosphate <-> Nicotinate D-ribonucleoside + phosphate  (cytoplasm)
   Genes: H734_RS28495

12. Nicotinamide-D-Ribonucleotide Amidohydrolase, EC 3.5.1.42
   H2O + NMN <-> Ammonium + Nicotinate D-ribonucleotide  (cytoplasm)
   Genes: H734_RS26680

13. L-aspartate oxidase, EC 1.4.3.16
   L-aspartate + Fumarate -> H+ + Iminoaspartate + Succinate  (cytoplasm)

14. L-aspartate oxidase, EC 1.4.3.16
   L-aspartate + O2 -> Hydrogen peroxide + H+ + Iminoaspartate  (cytoplasm)
   Genes: 1295076.3.3773.peg

15. Aldehyde:Oxygen Oxidoreductase, EC 1.2.3.1
   1-methylnicotinamide + H2O + O2 -> N1-Methyl-4-Pyridone-5-Carboxamide + Hydrogen peroxide + H+  (cytoplasm)
   Genes: WP_003106770.1

16. Aldehyde:Oxygen Oxidoreductase, EC 1.2.3.1
   1-methylnicotinamide + H2O + O2 -> N1-Methyl-2-Pyridone-5-Carboxamide + Hydrogen peroxide + H+  (cytoplasm)
   Genes: WP_003106770.1

17. L-aspartate:nad[c]P+ oxidoreductase (deaminating), EC 1.4.1.21
   L-aspartate + NADP+ -> 2 H+ + Iminoaspartate + NADPH  (cytoplasm)
   Genes: WP_003453564.1

18. NAD Kinase, EC 2.7.1.23
   ATP + NAD+ -> ADP + H+ + NADP+  (cytoplasm)
   Genes: H734_RS11735

19. NAD kinase (dTTP), EC 2.7.1.23
   dTTP + NAD+ -> dTDP + H+ + NADP+  (cytoplasm)
   Genes: H734_RS11735

20. nicotinamide-nucleotide adenylyltransferase, EC 2.7.7.1, 2.7.7.18
   ATP + H+ + NMN -> NAD+ + Diphosphate  (cytoplasm)
   Genes: H734_RS16480 or H734_RS23415

21. NMN phosphatase, EC 3.1.3.2
   ADP + H+ + NMN -> ATP + N-Ribosylnicotinamide  (cytoplasm)
   Genes: H734_RS05195 or H734_RS21560

22. Purine-Nucleoside Phosphorylase, EC 2.4.2.-, 2.4.2.1
   phosphate + N-Ribosylnicotinamide <-> H+ + Nicotinamide + alpha-D-Ribose 1-phosphate  (cytoplasm)
   Genes: H734_RS28495

23. nicotinamidase, EC 3.5.1.19
   H2O + Nicotinamide -> Nicotinate + Ammonium  (cytoplasm)
   Genes: H734_RS23420

24. NAD(P) transhydrogenase (B-specific), EC 1.6.1.1
   NAD+ + NADPH <-> NADH + NADP+  (cytoplasm)
   Genes: H734_RS11245 or WP_003091177.1 or H734_RS27880 or H734_RS27875 or H734_RS27885